Gut microbiome atlas model msp_0422: One carbon pool by folate
Organism: Romboutsia timonensis (metagenomic species pangenome msp_0422)
16 reactions.
The model file names no subsystems; reactions are grouped by the subsystem or pathway that their identifiers have in BiGG, VMH, KEGG or MetaCyc, so a group may be only a fragment of its pathway.

1. 5,6,7,8-Tetrahydrofolate:NAD+ oxidoreductase (rxn00684), EC 1.5.1.3
   NADH + H+ + Dihydrofolate => NAD + Tetrahydrofolate  (cytosol)

2. Formate:tetrahydrofolate ligase (ADP-forming) (rxn00690), EC 3.5.4.9, 6.3.4.3
   ATP + Formate + Tetrahydrofolate => ADP + Phosphate + 10-Formyltetrahydrofolate  (cytosol)

3. 5,10-Methenyltetrahydrofolate 5-hydrolase(decyclizing) (rxn01211), EC 3.5.4.9, 6.3.4.3
   H2O + 5-10-Methenyltetrahydrofolate <=> H+ + 10-Formyltetrahydrofolate  (cytosol)

4. 10-Formyltetrahydrofolate:L-methionyl-tRNA N-formyltransferase (rxn06538), EC 2.1.2.9
   10-Formyltetrahydrofolate + L-Methionyl-tRNA => H+ + Tetrahydrofolate + N-Formylmethionyl-tRNA  (cytosol)

5. dihydrofolate reductase (rxn12649), EC 1.5.1.3
   2 NADP + Tetrahydrofolate => 2 NADPH + 2 H+ + Folate  (cytosol)

6. 5,6,7,8-Tetrahydrofolate:NAD+ oxidoreductase (rxn14120), EC 1.5.1.3
   2 NAD + Tetrahydrofolate <=> 2 NADH + 2 H+ + Folate  (cytosol)

7. 5,6,7,8-Tetrahydrofolate:NADP+ oxidoreductase (rxn00686), EC 1.5.1.3
   NADPH + H+ + Dihydrofolate => NADP + Tetrahydrofolate  (cytosol)

8. 5,10-methylenetetrahydrofolate:NADP+ oxidoreductase (rxn00907), EC 1.5.1.5
   NADP + 5-10-Methylenetetrahydrofolate <=> NADPH + 5-10-Methenyltetrahydrofolate  (cytosol)

9. rxn03005, EC 2.1.2.2
   H2O + 5-10-Methenyltetrahydrofolate + GAR => 2 H+ + Tetrahydrofolate + N-Formyl-GAR  (cytosol)

10. 5-methyltetrahydrofolate:NADP+ oxidoreductase (rxn00910), EC 1.5.1.20, 1.7.99.5
   NADPH + H+ + 5-10-Methylenetetrahydrofolate => NADP + 5-Methyltetrahydrofolate  (cytosol)

11. Dihydrofolate:NAD+ oxidoreductase (rxn01601), EC 1.5.1.3
   NAD + Dihydrofolate => NADH + H+ + Folate  (cytosol)

12. Dihydrofolate:NADP+ oxidoreductase (rxn01602), EC 1.5.1.3
   NADP + Dihydrofolate => NADPH + H+ + Folate  (cytosol)

13. 5-Formyltetrahydrofolate cyclo-ligase (ADP-forming) (rxn01653), EC 6.3.3.2
   ATP + 5-Formyltetrahydrofolate => ADP + Phosphate + 5-10-Methenyltetrahydrofolate  (cytosol)

14. 5-Formiminotetrahydrofolate ammonia-lyase (cyclizing) (rxn01654), EC 4.3.1.4
   2 H+ + 5-Formiminotetrahydrofolate => NH3 + 5-10-Methenyltetrahydrofolate  (cytosol)

15. 5-Formyltetrahydrofolate:L-glutamate N-formiminotransferase (rxn02283), EC 2.1.2.5
   L-Glutamate + 5-Formyltetrahydrofolate => H+ + Tetrahydrofolate + N-Formyl-L-glutamate  (cytosol)

16. 5-methyltetrahydrofolate:NAD+ oxidoreductase (rxn04954), EC 1.5.1.20
   NADH + H+ + 5-10-Methylenetetrahydrofolate => NAD + 5-Methyltetrahydrofolate  (cytosol)